One subsystem of BU (cumbof/muODE), a genome-scale metabolic model of an organism or community that the file does not name: 14 reactions and 11 genes.

- CTP + 2-C-methyl-D-erythritol4-phosphate ⇌ PPi + 4--cytidine5-diphospho-2-C-methyl-D-erythritol in the cytosol. CTP: 2-C-Methyl-D-erythritol 4-phosphate cytidylyltransferase (EC 2.7.7.60), encoded by CP102263_1_165 or CP102263_1_3105 or CP102263_1_795.
- ATP + 4--cytidine5-diphospho-2-C-methyl-D-erythritol → H+ + ADP + 2-phospho-4--cytidine5-diphospho-2-C-methyl-D-erythritol in the cytosol. ATP:4-(Cytidine 5'-diphospho)-2-C-methyl-D-erythritol 2-phosphotransferase (EC 2.7.1.148), encoded by CP102263_1_3048.
- 2-phospho-4--cytidine5-diphospho-2-C-methyl-D-erythritol → CMP + 2-C-methyl-D-erythritol2-4-cyclodiphosphate in the cytosol. 2-Phospho-4-(cytidine 5'-diphospho)-2-C-methyl-D-erythritol CMP-lyase (cyclizing) (EC 4.6.1.12), encoded by CP102263_1_310.
- 2-C-methyl-D-erythritol2-4-cyclodiphosphate + Protein dithiol → H2O + 1-Hydroxy-2-methyl-2-butenyl 4-diphosphate + Protein disulfide in the cytosol. (E)-4-hydroxy-3-methylbut-2-en-1-yl-diphosphate:protein-disulfide (EC 1.17.7.1), encoded by CP102263_1_682.
- H+ + NADPH + 1-Hydroxy-2-methyl-2-butenyl 4-diphosphate → H2O + NADP + Isopentenyldiphosphate in the cytosol. isopentenyl-diphosphate:NAD(P)+ oxidoreductase (EC 1.17.7.4), encoded by CP102263_1_3735.
- Isopentenyldiphosphate ⇌ DMAPP in the cytosol. Isopentenyl-diphosphate delta3-delta2-isomerase (EC 5.3.3.2), no gene assigned.
- H2O + NAD + DMAPP → H+ + NADH + 1-Hydroxy-2-methyl-2-butenyl 4-diphosphate in the cytosol. 1-hydroxy-2-methyl-2-(E)-butenyl 4-diphosphate reductase (dmpp) (EC 1.17.7.4), encoded by CP102263_1_3735.
- H+ + NADPH + 1-Hydroxy-2-methyl-2-butenyl 4-diphosphate → H2O + NADP + DMAPP in the cytosol. dimethyallyl diphosphate:NADP+ oxidoreductase (EC 1.17.7.4), encoded by CP102263_1_3735.
- H+ + NADH + 1-Hydroxy-2-methyl-2-butenyl 4-diphosphate → H2O + NAD + Isopentenyldiphosphate in the cytosol. isopentenyl-diphosphate:NAD+ oxidoreductase (EC 1.17.7.4), encoded by CP102263_1_3735.
- 2 H+ + 2-C-methyl-D-erythritol2-4-cyclodiphosphate + 2 Reducedferredoxin → H2O + 1-Hydroxy-2-methyl-2-butenyl 4-diphosphate + 2 Oxidizedferredoxin in the cytosol. (E)-4-hydroxy-3-methylbut-2-enyl-diphosphate synthase (EC 1.17.7.3), encoded by CP102263_1_682.
- Pyruvate + H+ + Glyceraldehyde3-phosphate → CO2 + 1-deoxy-D-xylulose5-phosphate in the cytosol. 1-Deoxy-D-xylulose-5-phosphate pyruvate-lyase (carboxylating) (EC 2.2.1.7), encoded by CP102263_1_1564 or CP102263_1_1927.
- NADP + 2-C-methyl-D-erythritol4-phosphate ⇌ H+ + NADPH + 1-deoxy-D-xylulose5-phosphate in the cytosol. 1-Deoxy-D-xylulose-5-phosphate isomeroreductase (EC 1.1.1.267), encoded by CP102263_1_3671.
- Acetyl-CoA + dTDP-4-amino-4,6-dideoxy-D-galactose → H+ + CoA + dTDP-4-acetamido-4,6-dideoxy-D-galactose in the cytosol. dTDP-4-amino-4,6-dideoxy-D-glucose acetyltransferase (EC 4.6.1.12), encoded by CP102263_1_2935 or CP102263_1_310.
- Isopentenyl phosphate ⇌ DMAP in the cytosol. Isopentenyl phosphate isomerase (EC 5.3.3.2), no gene assigned.

Subsystem: methylerythritol phosphate pathway II